One subsystem of Bacteroides_36 (cgj-tang/MAMBO_MCMC_run), a genome-scale metabolic model of an organism or community that the file does not name: 15 reactions and 19 genes.
The model file names no subsystems; reactions are grouped by the subsystem or pathway that their identifiers have in BiGG, VMH, KEGG or MetaCyc, so a group may be only a fragment of its pathway.

reaction | equation | compartment | EC | gene rule | PMID
D-Galacturonate ketol-isomerase | D-Galacturonate <=> D-Tagaturonate | cytosol_0 | 5.3.1.12 | kb|g.1754.peg.1693 | -
D-Altronate:NAD+ 3-oxidoreductase | NAD + D-Altronate <=> NADH + H+ + D-Tagaturonate | cytosol_0 | 1.1.1.58 | (kb|g.1754.peg.2821) or (kb|g.1754.peg.874) or (kb|g.1754.peg.1862) | -
D-Altronate hydro-lyase | D-Altronate => H2O + 2-keto-3-deoxygluconate | cytosol_0 | 4.2.1.7 | (kb|g.1754.peg.228) or (kb|g.1754.peg.2146) or (kb|g.1754.peg.2240) | -
L-Arabinose ketol-isomerase | L-Arabinose <=> L-Ribulose | cytosol_0 | 5.3.1.4 | kb|g.1754.peg.1897 | -
ATP:L-ribulose 5-phosphotransferase | ATP + L-Ribulose <=> ADP + L-ribulose-5-phosphate | cytosol_0 | 2.7.1.16 | kb|g.1754.peg.1022 | -
L-ribulose-5-phosphate 4-epimerase | L-ribulose-5-phosphate <=> D-Xylulose5-phosphate | cytosol_0 | 5.1.3.4 | kb|g.1754.peg.1786 | -
ATP:D-xylulose 5-phosphotransferase | ATP + D-Lyxulose <=> ADP + D-Xylulose5-phosphate | cytosol_0 | 2.7.1.17 | kb|g.1754.peg.1331 | -
D-mannonate hydro-lyase | D-Mannonate => H2O + 2-keto-3-deoxygluconate | cytosol_0 | 4.2.1.8 | (kb|g.1754.peg.2219) or (kb|g.1754.peg.718) | -
ATP:D-ribulose 5-phosphotransferase | ATP + D-Ribulose <=> ADP + D-Ribulose5-phosphate | cytosol_0 | 2.7.1.16, 2.7.1.47 | kb|g.1754.peg.1022 | -
ATP:L-rhamnulose 1-phosphotransferase | ATP + L-Lyxulose <=> ADP + L-Xylulose 1-phosphate | cytosol_0 | 2.7.1.5 | kb|g.1754.peg.775 | -
D-Mannonate:NAD+ 5-oxidoreductase | NAD + D-Mannonate <=> NADH + H+ + D-Fructuronate | cytosol_0 | 1.1.1.57 | (kb|g.1754.peg.2653) or (kb|g.1754.peg.338) | -
D-Glucuronate ketol-isomerase | Glucuronate <=> D-Fructuronate | cytosol_0 | 5.3.1.12 | kb|g.1754.peg.1693 | -
D-Xylose ketol-isomerase | Xylose <=> D-Lyxulose | cytosol_0 | 5.3.1.5 | kb|g.1754.peg.1734 | -
UTP:alpha-D-glucose-1-phosphate uridylyltransferase | UTP + Glucose-1-phosphate => PPi + UDP-glucose | cytosol_0 | 2.7.7.9 | unknown gene | -
UDPglucose:NAD+ oxidoreductase | H2O + 2 NAD + UDP-glucose <=> 2 NADH + 3 H+ + UDPglucuronate | cytosol_0 | 1.1.1.22 | (kb|g.1754.peg.3260) or (kb|g.1754.peg.3399) | -

Genes: kb|g.1754.peg.1331, kb|g.1754.peg.1022, kb|g.1754.peg.1693, kb|g.1754.peg.228, kb|g.1754.peg.2146, kb|g.1754.peg.2240, kb|g.1754.peg.1897, kb|g.1754.peg.2219, kb|g.1754.peg.718, kb|g.1754.peg.775, kb|g.1754.peg.2653, kb|g.1754.peg.338, kb|g.1754.peg.2821, kb|g.1754.peg.874, kb|g.1754.peg.1862, kb|g.1754.peg.1786, kb|g.1754.peg.1734, kb|g.1754.peg.3260, kb|g.1754.peg.3399

Subsystem: Pentose and glucuronate interconversions